Citrate cycle (TCA cycle) in Prevotella sp. CAG:732
Subsystem of 1262934.0 (lanl/friendlyNets), a genome-scale metabolic model of Prevotella sp. CAG:732. It holds 9 reactions and 10 genes.
The model file names no subsystems; reactions are grouped by the subsystem or pathway that their identifiers have in BiGG, VMH, KEGG or MetaCyc, so a group may be only a fragment of its pathway.

1. Pyruvate:carbon-dioxide ligase (ADP-forming) (rxn00250_c0), EC 6.4.1.1
   H2CO3 + ATP + Pyruvate → ADP + Phosphate + Oxaloacetate + H+  (cytosol)
   Genes: CDD19255.1

2. (S)-malate:NAD+ oxidoreductase (rxn00248_c0), EC 1.1.1.299, 1.1.1.37
   L-Malate + NAD ⇌ NADH + Oxaloacetate + H+  (cytosol)
   Genes: CDD19722.1

3. acetyl-CoA:oxaloacetate C-acetyltransferase (thioester-hydrolysing) (rxn00256_c0), EC 2.3.3.1, 2.3.3.16, 2.3.3.3
   H2O + Acetyl-CoA + Oxaloacetate → CoA + H+ + Citrate  (cytosol)
   Genes: CDD17371.1

4. citrate hydro-lyase (cis-aconitate-forming) (rxn00974_c0), EC 4.2.1.3, 4.2.1.4
   Citrate ⇌ H2O + cis-Aconitate  (cytosol)
   Genes: CDD17372.1

5. isocitrate hydro-lyase (cis-aconitate-forming) (rxn01388_c0), EC 4.2.1.3
   Isocitrate ⇌ cis-Aconitate + H2O  (cytosol)
   Genes: CDD17372.1

6. (S)-malate hydro-lyase (fumarate-forming) (rxn00799_c0), EC 4.2.1.2
   L-Malate ⇌ H2O + Fumarate  (cytosol)
   Genes: CDD19843.1

7. Isocitrate:NADP+ oxidoreductase (decarboxylating) (rxn01387_c0), EC 1.1.1.42
   Isocitrate + NADP ⇌ NADPH + H+ + Oxalosuccinate  (cytosol)
   Genes: CDD18491.1

8. oxalosuccinate carboxy-lyase (2-oxoglutarate-forming) (rxn00199_c0), EC 1.1.1.42, 4.1.1.-
   Oxalosuccinate + H+ → CO2 + 2-Oxoglutarate  (cytosol)
   Genes: CDD18491.1

9. 2-oxoglutarate:ferredoxin oxidoreductase (decarboxylating) (rxn14048_c0), EC 1.2.7.3
   CoA + 2-Oxoglutarate + 2 Oxidizedferredoxin → CO2 + H+ + Succinyl-CoA + 2 Reducedferredoxin  (cytosol)
   Genes: CDD20322.1 or CDD20320.1 or CDD20321.1 or CDD20319.1

Genes: CDD18491.1, CDD19255.1, CDD19722.1, CDD19843.1, CDD17372.1, CDD17371.1, CDD20322.1, CDD20320.1, CDD20321.1, CDD20319.1